One subsystem of AGORA2 Streptococcus mutans SM1, a genome-scale metabolic model of Streptococcus mutans SM1, version 2.01: 16 reactions and 1 gene.

- chorismate => 4-hydroxybenzoate + Pyruvate in the cytosol. Chorismate pyruvate lyase (EC 4.1.3.40), no gene assigned. MetaNetX MNXR1161.
- 4-hydroxybenzoate + all-trans-Octaprenyl diphosphate => 3-Octaprenyl-4-hydroxybenzoate + Diphosphate in the cytosol. Hydroxybenzoate octaprenyltransferase (EC 2.5.1.39), no gene assigned. MetaNetX MNXR55621.
- 3-Octaprenyl-4-hydroxybenzoate + H+ => 2-Octaprenylphenol + CO2 in the cytosol. Octaprenyl-hydroxybenzoate decarboxylase (EC 4.1.1.-), no gene assigned. MetaNetX MNXR3978.
- 2-Octaprenylphenol + 2 ATP + 3 H2O + NAD+ => 2-Octaprenyl-6-hydroxyphenol + 2 ADP + 3 H+ + NADH + 2 phosphate in the cytosol. 2-Octaprenylphenol hydroxylase (anaerobic), no gene assigned. MetaNetX MNXR3981.
- 2-Octaprenyl-6-hydroxyphenol + S-Adenosyl-L-methionine => 2-Octaprenyl-6-methoxyphenol + S-Adenosyl-L-homocysteine + H+ in the cytosol. 2-octaprenyl-6-hydroxyphenol methylase (EC 2.1.1.222, 2.1.1.64), no gene assigned. MetaNetX MNXR3953.
- 2-Octaprenyl-6-methoxyphenol + 2 ATP + 3 H2O + NAD+ => 2-Octaprenyl-6-methoxy-1,4-benzoquinol + 2 ADP + 3 H+ + NADH + 2 phosphate in the cytosol. 2-octaprenyl-6-methoxyphenol hydroxylase (anaerobic) (EC 1.14.13.-), no gene assigned.
- 2-Octaprenyl-6-methoxy-1,4-benzoquinol + S-Adenosyl-L-methionine => 2-Octaprenyl-3-methyl-6-methoxy- 1,4-benzoquinol + S-Adenosyl-L-homocysteine + H+ in the cytosol. 2-Octaprenyl-6-methoxy-benzoquinol methylase (EC 2.1.1.201), no gene assigned. MetaNetX MNXR69584.
- 2-Octaprenyl-3-methyl-6-methoxy- 1,4-benzoquinol + 2 ATP + 3 H2O + NAD+ => 2-Octaprenyl-3-methyl-5-hydroxy-6-methoxy-1,4-benzoquinol + 2 ADP + 3 H+ + NADH + 2 phosphate in the cytosol. 2-Octaprenyl-3-methyl-6-methoxy-1,4-benzoquinol hydroxylase (anaerobic) (EC 1.14.13.-), no gene assigned. MetaNetX MNXR69587.
- 2-Octaprenyl-3-methyl-5-hydroxy-6-methoxy-1,4-benzoquinol + S-Adenosyl-L-methionine => S-Adenosyl-L-homocysteine + H+ + Ubiquinol-8 in the cytosol. 3-Dimethylubiquinonol 3-methyltransferase (EC 2.1.1.64), no gene assigned. MetaNetX MNXR1632.
- 2-Demethylmenaquinone 8 + S-Adenosyl-L-methionine <=> S-Adenosyl-L-homocysteine + H+ + Menaquinone 8 in the cytosol. S-adenosylmethione:2-demthylmenaquinone methyltransferase (menaquinone 8), encoded by 857108.3.743.peg. MetaNetX MNXR68360.
- 2-Oxoglutarate + H+ + Isochorismate <=> 2-Succinyl-6-hydroxy-2,4-cyclohexadiene-1-carboxylate + CO2 + Pyruvate in the cytosol. 2 succinyl 6 hydroxy 2 4 cyclohexadiene 1 carboxylate synthase (EC 4.2.99.20, 2.2.1.9), no gene assigned. MetaNetX MNXR27537.
- 2-Succinyl-6-hydroxy-2,4-cyclohexadiene-1-carboxylate => H2O + o-Succinylbenzoate in the cytosol. O-succinylbenzoate-CoA synthase (EC 4.2.1.-), no gene assigned. MetaNetX MNXR4945.
- ATP + CoA + o-Succinylbenzoate => AMP + Diphosphate + O-Succinylbenzoyl-CoA in the cytosol. o-succinylbenzoate-CoA ligase (EC 6.2.1.26), no gene assigned. MetaNetX MNXR4944.
- O-Succinylbenzoyl-CoA => CoA + 1,4-Dihydroxy-2-naphthoate in the cytosol. naphthoate synthase (EC 4.1.3.36), no gene assigned. MetaNetX MNXR3857.
- 1,4-Dihydroxy-2-naphthoate + all-trans-Octaprenyl diphosphate => 2-Demethylmenaquinone 8 + CO2 + H+ + Diphosphate in the cytosol. 1,4-dihydroxy-2-naphthoate octaprenyltransferase, no gene assigned.
- chorismate <=> Isochorismate in the cytosol. isochorismate synthase (EC 5.4.99.6), no gene assigned. MetaNetX MNXR3070.

Subsystem: Ubiquinone and other terpenoid-quinone biosynthesis